Model Exported from COBRA Toolbox (pauljensen/tigerpy): Vitamin B6 metabolism
Organism: an organism or community that the file does not name
3 reactions and 2 genes.
The model file names no subsystems; reactions are grouped by the subsystem or pathway that their identifiers have in BiGG, VMH, KEGG or MetaCyc, so a group may be only a fragment of its pathway.

- ATP + Pyridoxal => H+ + ADP + Pyridoxal phosphate in the cytosol. ATP:pyridoxal 5-phosphotransferase (EC 2.7.1.35), encoded by SMU_85 or SMU_954.
- ATP + Pyridoxine => H+ + ADP + Pyridoxine phosphate in the cytosol. ATP:pyridoxine 5'-phosphotransferase (EC 2.7.1.35), encoded by SMU_85 or SMU_954.
- ATP + Pyridoxamine => H+ + ADP + Pyridoxamine phosphate in the cytosol. ATP:pyridoxal 5'-phosphotransferase (EC 2.7.1.35), encoded by SMU_85 or SMU_954.

Genes: SMU_85, SMU_954